AGORA2 Staphylococcus aureus subsp aureus CIG1096: ROS detoxification
Organism: Staphylococcus aureus subsp aureus CIG1096
3 reactions and 8 genes.

- 2 H+ + 2 superoxide → Hydrogen peroxide + O2 in the cytosol. Superoxide Dismutase (EC 1.15.1.1), encoded by (SACIG1096_RS07660 or SACIG1096_RS14700) or (SACIG1096_RS14700 or SACIG1096_RS07660).
- Hydrogen peroxide + Reduced thioredoxin → 2 H2O + Oxidized thioredoxin in the cytosol. hydrogen peroxide reductase (thioredoxin) (EC 1.11.1.7), encoded by SACIG1096_RS10895 or SACIG1096_RS06180 or SACIG1096_RS16705 or SACIG1096_RS10925 or SACIG1096_RS12400.
- 2 Hydrogen peroxide → 2 H2O + O2 in the cytosol. Hydrogen-Peroxide:Hydrogen-Peroxide Oxidoreductase Ec:1.11.1.6, encoded by SACIG1096_RS13335.